Path2Models BMID000000142394: Folate biosynthesis
Organism: Acinetobacter baumannii D1279779
27 reactions and 16 genes.
The model assigns no subsystems; reactions are grouped by the KEGG pathway of their KEGG reaction, so a group may be only a fragment of its pathway. Arrows are two-way because the pipeline did not curate directions.

reaction | equation | compartment | EC | gene rule | PMID
dihydrofolate:NAD+ oxidoreductase | H(+) + NADH(2-) + folate ⇌ dihydrofolate(2-) + NAD(+) | intracellular | 1.5.1.3 | ABD1_04280 | -
5,6,7,8-tetrahydrofolate:NAD+ oxidoreductase | H(+) + NADH(2-) + dihydrofolate(2-) ⇌ (6S)-5,6,7,8-tetrahydrofolate + NAD(+) | intracellular | 1.5.1.3 | ABD1_04280 | -
5,6,7,8-tetrahydrofolate:NAD+ oxidoreductase | 2 H(+) + 2 NADH(2-) + folate ⇌ (6S)-5,6,7,8-tetrahydrofolate + 2 NAD(+) | intracellular | 1.5.1.3 | ABD1_04280 | -
5,6,7,8-tetrahydrofolate:NADP+ oxidoreductase | H(+) + dihydrofolate(2-) + NADPH ⇌ NADP(+) + (6S)-5,6,7,8-tetrahydrofolate | intracellular | 1.5.1.3 | ABD1_04280 | -
dihydrofolate:NADP+ oxidoreductase | H(+) + NADPH + folate ⇌ dihydrofolate(2-) + NADP(+) | intracellular | 1.5.1.3 | ABD1_04280 | -
7,8-dihydropteroate:L-glutamate ligase (ADP-forming) | H(+) + dihydrofolate(2-) + ADP + phosphate ⇌ ATP + L-glutamate + 7,8-dihydropteroate | intracellular | 6.3.2.12, 6.3.2.17 | ABD1_28110 | -
2-amino-4-hydroxy-6-hydroxymethyl-7,8-dihydropteridine-diphosphate:4-aminobenzoate 2-amino-4-hydroxydihydropteridine-6-methenyltransferase | 2-Amino-4-hydroxy-6-hydroxymethyl-7,8-dihydropteridine diphosphate + 4-aminobenzoate ⇌ diphosphate(3-) + 7,8-dihydropteroate | intracellular | 2.5.1.15 | ABD1_26310 | -
2-amino-4-hydroxy-6-hydroxymethyl-7,8-dihydropteridine:4-aminobenzoate 2-amino-4-hydroxydihydropteridine-6-methenyltransferase | H2O + 7,8-dihydropteroate ⇌ 4-aminobenzoate + 2-amino-6-(hydroxymethyl)-7,8-dihydropteridin-4-ol | intracellular | 2.5.1.15 | ABD1_26310 | -
ATP:2-amino-4-hydroxy-6-hydroxymethyl-7,8-dihydropteridine 6'-pyrophosphotransferase | H(+) + 2-Amino-4-hydroxy-6-hydroxymethyl-7,8-dihydropteridine diphosphate + AMP ⇌ ATP + 2-amino-6-(hydroxymethyl)-7,8-dihydropteridin-4-ol | intracellular | 2.7.6.3 | ABD1_05900 or ABD1_21410 | -
2-amino-4-hydroxy-6-(D-erythro-1,2,3-trihydroxypropyl)-7,8-dihydropteridine glycolaldehyde-lyase | 7,8-dihydroneopterin ⇌ glycolaldehyde + 2-amino-6-(hydroxymethyl)-7,8-dihydropteridin-4-ol | intracellular | 4.1.2.25 | ABD1_21420 | -
4-amino-4-deoxychorismate pyruvate-lyase | H(+) + pyruvate + 4-aminobenzoate ⇌ 4-amino-4-deoxychorismate(1-) | intracellular | 4.1.3.38 | ABD1_25170 | -
chorismate:L-glutamine aminotransferase | chorismate(2-) + L-glutamine zwitterion ⇌ 4-amino-4-deoxychorismate(1-) + L-glutamate | intracellular | 2.6.1.85 | ABD1_06370 | -
Tetrahydrofolyl-[Glu](n):L-glutamate gamma-ligase (ADP-forming) | Tetrahydrofolyl-[Glu](n) + ATP + L-glutamate ⇌ Tetrahydrofolyl-[Glu](n) + ADP + phosphate | intracellular | 6.3.2.17 | ABD1_28110 | -
Tetrahydrofolate:L-glutamate gamma-ligase (ADP-forming) | ATP + (6S)-5,6,7,8-tetrahydrofolate + L-glutamate ⇌ a tetrahydrofolate-glutamate + ADP + phosphate | intracellular | 6.3.2.17 | ABD1_28110 | -
GTP 8,9-lyase (cyclic pyranopterin monophosphate-forming) | H2O + GTP ⇌ diphosphate(3-) + cyclic pyranopterin monophosphate hydrate | intracellular | 4.1.99.18 | ABD1_20260 | -
R09395 | cyclic pyranopterin monophosphate hydrate + 2 a sulfur acceptor ⇌ Molybdopterin | intracellular | - | ABD1_20240 | -
5,6,7,8-tetrahydrofolate:NADP+ oxidoreductase | 2 H(+) + 2 NADPH + folate ⇌ 2 NADP(+) + (6S)-5,6,7,8-tetrahydrofolate | intracellular | 1.5.1.3 | ABD1_04280 | -
7-aminomethyl-7-carbaguanine:NADP+ oxidoreductase | 3 H(+) + 7-cyano-7-deazaguanine + 2 NADPH ⇌ 7-ammoniomethyl-7-deazaguanine + 2 NADP(+) | intracellular | 1.7.1.13 | ABD1_23140 | -
GTP 8,9-hydrolase | H(+) + H2O + GTP ⇌ Formamidopyrimidine nucleoside triphosphate | intracellular | 3.5.4.16 | ABD1_23610 | -
formamidopyrimidine nucleoside triphosphate amidohydrolase | H2O + Formamidopyrimidine nucleoside triphosphate ⇌ 2 H(+) + formate + triaminopyrimidine triphosphate | intracellular | 3.5.4.16 | ABD1_23610 | -
2,5-Diaminopyrimidine nucleoside triphosphate mutase | H(+) + triaminopyrimidine triphosphate ⇌ 2,5-Diamino-6-(5'-triphosphoryl-3',4'-trihydroxy-2'-oxopentyl)- amino-4-oxopyrimidine | intracellular | 3.5.4.16 | ABD1_23610 | -
2-Amino-4-hydroxy-6-(erythro-1,2,3-trihydroxypropyl) dihydropteridine triphosphate hydrolase | H(+) + H2O + 7,8-dihydroneopterin 3'-triphosphate(4-) ⇌ 2,5-Diamino-6-(5'-triphosphoryl-3',4'-trihydroxy-2'-oxopentyl)- amino-4-oxopyrimidine | intracellular | 3.5.4.16 | ABD1_23610 | -
7-carboxy-7-carbaguanine:ammonia ligase (ADP-forming) | H(+) + H2O + 7-cyano-7-deazaguanine + ADP + phosphate ⇌ NH4(+) + ATP + 7-carboxy-7-deazaguanine | intracellular | 6.3.4.20 | ABD1_25270 | -
6-carboxy-5,6,7,8-tetrahydropterin ammonia-lyase | H(+) + 6-carboxy-5,6,7,8-tetrahydropterin ⇌ NH4(+) + 7-carboxy-7-deazaguanine | intracellular | 4.3.99.3 | ABD1_25260 | -
2-Amino-4-hydroxy-6-(erythro-1,2,3-trihydroxypropyl) dihydropteridine triphosphate phosphohydrolase (alkaline optimum) | 3 H2O + 7,8-dihydroneopterin 3'-triphosphate(4-) ⇌ 2 H(+) + 3 phosphate + 7,8-dihydroneopterin | intracellular | 3.1.3.1 | ABD1_26280 | -
2-amino-4-hydroxy-6-(erythro-1,2,3-trihydroxypropyl) dihydropteridine triphosphate lyase | H(+) + triphosphate(4-) + 6-pyruvoyl-5,6,7,8-tetrahydropterin ⇌ H(+) + 7,8-dihydroneopterin 3'-triphosphate(4-) | intracellular | 4.2.3.12 | ABD1_15750 | -
7,8-dihydroneopterin 3'-triphosphate acetaldehyde-lyase (6-carboxy-5,6,7,8-tetrahydropterin and triphosphate-forming) | H(+) + H2O + 7,8-dihydroneopterin 3'-triphosphate(4-) ⇌ 2 H(+) + 6-carboxy-5,6,7,8-tetrahydropterin + triphosphate(4-) + acetaldehyde | intracellular | 4.1.2.50 | ABD1_15750 | -

Genes: ABD1_04280, ABD1_06370, ABD1_25170, ABD1_28110, ABD1_26310, ABD1_05900, ABD1_21410, ABD1_21420, ABD1_23610, ABD1_26280, ABD1_15750, ABD1_20260, ABD1_20240, ABD1_25260, ABD1_25270, ABD1_23140